AGORA2 Acinetobacter baumannii MDR ZJ06: Pyrimidine synthesis
Organism: Acinetobacter baumannii MDR ZJ06
9 reactions and 17 genes.

1. Carbamoyl-Phosphate Synthase (Glutamine-Hydrolysing), EC 6.3.5.5
   2 ATP + L-glutamine + Water + Bicarbonate → 2 ADP + Carbamoyl phosphate + L-glutamate + 2 proton + hydrogenphosphate  (cytosol)
   Genes: 497978.4.3013_4.peg or 497978.4.3014_1.peg
   Rhea 18636; KEGG R00575; MetaNetX MNXR96485

2. aspartate carbamoyltransferase, EC 2.1.3.2
   L-aspartate + Carbamoyl phosphate → N-Carbamoyl-L-aspartate + proton + hydrogenphosphate  (cytosol)
   Genes: 497978.4.1285_5.peg
   Rhea 20016; KEGG R01397; MetaNetX MNXR96080

3. Dihydroorotase, EC 3.5.2.3
   (S)-dihydroorotate + Water ⇌ N-Carbamoyl-L-aspartate + proton  (cytosol)
   Genes: 497978.4.1216_6.peg or 497978.4.1286_6.peg
   Rhea 24299; KEGG R01993; MetaNetX MNXR97428

4. CTP Synthase (Glutamine), EC 6.3.4.2
   ATP + L-glutamine + Water + UTP → ADP + CTP + L-glutamate + 2 proton + hydrogenphosphate  (cytosol)
   Genes: 497978.4.2120_19.peg
   Rhea 26429; KEGG R00573; MetaNetX MNXR96945

5. dihydoorotic acid dehydrogenase (quinone8), EC 1.3.5.2
   (S)-dihydroorotate + Ubiquinone-8 → Orotate + Ubiquinol-8  (cytosol)
   Genes: 497978.4.2495_12.peg
   MetaNetX MNXR68704

6. Orotidine-5-phosphate pyrophosphate phosphoribosyltransferase, EC 2.4.2.10
   Orotate + 5-Phospho-alpha-D-ribose 1-diphosphate → Orotidine 5-phosphate + Diphosphate  (cytosol)
   Genes: 497978.4.3620_13.peg
   MetaNetX MNXR69599

7. Orotidine-5-Phosphate Decarboxylase, EC 4.1.1.23
   proton + Orotidine 5-phosphate → Carbon dioxide + UMP  (cytosol)
   Genes: 497978.4.1718_14.peg
   Rhea 11599; KEGG R00965; MetaNetX MNXR102190

8. dihydroorotic acid (menaquinone-8), EC 1.3.5.2
   (S)-dihydroorotate + Menaquinone 8 → Menaquinol 8 + Orotate  (cytosol)
   Genes: 497978.4.2495_12.peg
   MetaNetX MNXR26702

9. yUMP synthetase, EC 4.2.1.70
   alpha-D-Ribose 5-phosphate + uracil ⇌ Water + Pseudouridine 5-phosphate  (cytosol)
   Genes: ((ABZJ_RS14450 or ABZJ_RS02415) and ABZJ_RS17520) or ((ABZJ_RS00635 or ABZJ_RS14370) and ABZJ_RS04150 and unknown genes and ABZJ_RS04300 and ABZJ_RS02300)
   MetaNetX MNXR70083